One subsystem of SRR9220072.asm1 (Gibbons-Lab/2021_microbiome_course_data), a genome-scale metabolic model of an organism or community that the file does not name: 3 reactions.
The model file names no subsystems; reactions are grouped by the subsystem or pathway that their identifiers have in BiGG, VMH, KEGG or MetaCyc, so a group may be only a fragment of its pathway.

- Aminoacetaldehyde + H2O + Nicotinamide adenine dinucleotide ⇌ Glycine + 2 H+ + Nicotinamide adenine dinucleotide - reduced in the cytosol. Aminoacetaldehyde oxidation, no gene assigned.
- Methanethiol + 3 H2O + 3 Nicotinamide adenine dinucleotide phosphate ⇌ 4 H+ + Methanesulfonate + 3 Nicotinamide adenine dinucleotide phosphate - reduced in the cytosol. Metanesulfonate reductase  NADPH2 (EC 1.8.2.2), no gene assigned.
- 2 H+ + Adenosine 3',5'-bisphosphate + Sulfate ⇌ H2O + 3'-Phosphoadenylyl sulfate in the cytosol. PAPSSH (EC 3.6.2.2), no gene assigned.

Subsystem: Sulfur metabolism